One subsystem of Path2Models BMID000000142209, a genome-scale metabolic model of Shimwellia blattae (strain ATCC 29907 / DSM 4481 / JCM 1650 / NBRC 105725 / CDC 9005-74): 43 reactions and 42 genes.
The model assigns no subsystems; reactions are grouped by the KEGG pathway of their KEGG reaction, so a group may be only a fragment of its pathway. Arrows are two-way because the pipeline did not curate directions.

1. UDP-glucose 4-epimerase, EC 5.1.3.2
   UDP-D-glucose(2-) <-> UDP-alpha-D-galactose  (intracellular)
   Genes: EBL_c05280 or EBL_c26390
   KEGG R00291

2. UDP-glucose:alpha-D-galactose-1-phosphate uridylyltransferase, EC 2.7.7.12
   alpha-D-galactose 1-phosphate(2-) + UDP-D-glucose(2-) <-> alpha-D-glucose 1-phosphate(2-) + UDP-alpha-D-galactose  (intracellular)
   Genes: EBL_c26400
   KEGG R00955

3. alpha-D-Glucose 1-phosphate 1,6-phosphomutase, EC 5.4.2.10, 5.4.2.2, 5.4.2.5, 5.4.2.6, 5.4.2.8
   alpha-D-glucose 6-phosphate(2-) <-> alpha-D-glucose 1-phosphate(2-)  (intracellular)
   Genes: EBL_c26860
   KEGG R00959

4. UTP:alpha-D-glucose-1-phosphate uridylyltransferase, EC 2.7.7.9
   H(+) + diphosphate(3-) + UDP-D-glucose(2-) <-> H(+) + UTP (3-) + alpha-D-glucose 1-phosphate(2-)  (intracellular)
   Genes: EBL_c14460 or EBL_c18950
   KEGG R00289

5. ATP:alpha-D-glucose-1-phosphate adenylyltransferase, EC 2.7.7.27
   H(+) + ATP + alpha-D-glucose 1-phosphate(2-) <-> diphosphate(3-) + ADP-D-glucose  (intracellular)
   Genes: EBL_c02050
   KEGG R00948

6. GTP:alpha-D-mannose-1-phosphate guanylyltransferase, EC 2.7.7.13
   H(+) + GTP + alpha-D-mannose 1-phosphate(2-) <-> diphosphate(3-) + GDP-alpha-D-mannose  (intracellular)
   Genes: EBL_c04930
   KEGG R00885

7. GDP:D-mannose-1-phosphate guanylyltransferase, EC 2.7.7.22
   H(+) + GDP-alpha-D-mannose + phosphate <-> H(+) + GDP(2-) + alpha-D-mannose 1-phosphate(2-)  (intracellular)
   Genes: EBL_c04930
   KEGG R00883

8. D-mannose 6-phosphate 1,6-phosphomutase, EC 5.4.2.8
   alpha-D-mannose 1-phosphate(2-) <-> D-mannopyranose 6-phosphate(2-)  (intracellular)
   Genes: EBL_c04940
   KEGG R01818

9. Protein-N(pai)-phosphohistidine:sugar N(pai)-phosphotransferase, EC 2.7.1.69
   2 H(+) + D-mannopyranose 6-phosphate(2-) + Protein histidine <-> D-mannopyranose + Protein N(pi)-phospho-L-histidine  (intracellular)
   Genes: EBL_c17560 or EBL_c17570 or EBL_c17580
   KEGG R02630

10. Protein-N(pai)-phosphohistidine:sugar N(pai)-phosphotransferase, EC 2.7.1.69
   2 H(+) + alpha-D-glucose 6-phosphate(2-) + Protein histidine <-> D-glucopyranose + Protein N(pi)-phospho-L-histidine  (intracellular)
   Genes: EBL_c08540 or EBL_c10990 or EBL_c22600 or EBL_c23990
   KEGG R02738

11. Protein-N(pai)-phosphohistidine:sugar N(pai)-phosphotransferase, EC 2.7.1.69
   2 H(+) + N-acetyl-beta-muramate 6-phosphate + Protein histidine <-> N-acetylmuramate + Protein N(pi)-phospho-L-histidine  (intracellular)
   Genes: EBL_c10990
   KEGG R08559

12. Protein-N(pai)-phosphohistidine:sugar N(pai)-phosphotransferase, EC 2.7.1.69
   2 H(+) + N-acetyl-D-glucosamine 6-phosphate + Protein histidine <-> N-acetyl-D-glucosamine + Protein N(pi)-phospho-L-histidine  (intracellular)
   Genes: EBL_c26970
   KEGG R05199

13. chitobiose N-acetylglucosaminohydrolase, EC 3.2.1.52
   N,N'-diacetylchitobiose + H2O <-> 2 N-acetyl-D-glucosamine  (intracellular)
   Genes: EBL_c23940 or EBL_c26920
   KEGG R00022, R06141

14. ATP:D-mannose 6-phosphotransferase, EC 2.7.1.1, 2.7.1.7
   H(+) + D-mannopyranose 6-phosphate(2-) + ADP <-> D-mannopyranose + ATP  (intracellular)
   Genes: EBL_c17560 or EBL_c17570 or EBL_c17580
   KEGG R01326

15. D-mannose-6-phosphate aldose-ketose-isomerase, EC 5.3.1.8
   beta-D-fructofuranose 6-phosphate(2-) <-> D-mannopyranose 6-phosphate(2-)  (intracellular)
   Genes: EBL_c22470
   KEGG R00772, R01819

16. UTP:N-acetyl-alpha-D-glucosamine-1-phosphate uridylyltransferase, EC 2.7.7.23
   H(+) + diphosphate(3-) + UDP-N-acetyl-alpha-D-glucosamine(2-) <-> H(+) + UTP (3-) + N-acetyl-alpha-D-glucosamine 1-phosphate(2-)  (intracellular)
   Genes: EBL_c39830
   KEGG R00416

17. Acetyl-CoA:D-glucosamine-1-phosphate N-acetyltransferase, EC 2.3.1.157
   H(+) + CoA + N-acetyl-alpha-D-glucosamine 1-phosphate(2-) <-> acetyl-CoA(4-) + alpha-D-glucosamine 1-phosphate(1-)  (intracellular)
   Genes: EBL_c39830
   KEGG R05332

18. acetyl-CoA:D-glucosamine-6-phosphate N-acetyltransferase, EC 2.3.1.4
   H(+) + CoA + N-acetyl-D-glucosamine 6-phosphate <-> acetyl-CoA(4-) + 2-ammonio-2-deoxy-D-glucopyranose 6-phosphate(1-)  (intracellular)
   Genes: EBL_c26990
   KEGG R02058

19. L-glutamine:D-fructose-6-phosphate isomerase (deaminating), EC 2.6.1.16
   L-glutamine zwitterion + beta-D-fructofuranose 6-phosphate(2-) <-> 2-ammonio-2-deoxy-D-glucopyranose 6-phosphate(1-) + L-glutamate  (intracellular)
   Genes: EBL_c39840 or EBL_c23820 or EBL_c26980
   KEGG R00768

20. D-glucosamine-6-phosphate aminohydrolase (ketol isomerizing), EC 3.5.99.6
   H2O + 2-ammonio-2-deoxy-D-glucopyranose 6-phosphate(1-) <-> NH4(+) + beta-D-fructofuranose 6-phosphate(2-)  (intracellular)
   Genes: EBL_c26980 or EBL_c23820 or EBL_c39840
   KEGG R00765

21. alpha-D-Glucose 6-phosphate ketol-isomerase, EC 5.3.1.9
   beta-D-fructofuranose 6-phosphate(2-) <-> alpha-D-glucose 6-phosphate(2-)  (intracellular)
   Genes: EBL_c36830
   KEGG R02740

22. ATP:alpha-D-glucose 6-phosphotransferase, EC 2.7.1.1, 2.7.1.2
   H(+) + alpha-D-glucose 6-phosphate(2-) + ADP <-> ATP + alpha-D-glucose  (intracellular)
   Genes: EBL_c11260
   KEGG R01786

23. Polyphosphate:D-glucose 6-phosphotransferase, EC 2.7.1.63
   an oligophosphate + alpha-D-glucose <-> an oligophosphate + alpha-D-glucose 6-phosphate(2-)  (intracellular)
   Genes: EBL_c11260
   KEGG R02189

24. ATP:D-fructose 6-phosphotransferase, EC 2.7.1.1, 2.7.1.4
   H(+) + ADP + beta-D-fructofuranose 6-phosphate(2-) <-> beta-D-fructofuranose + ATP  (intracellular)
   Genes: EBL_c29290
   KEGG R00760, R00867

25. N-Acetyl-D-glucosamine-6-phosphate amidohydrolase, EC 3.5.1.25
   H2O + N-acetyl-D-glucosamine 6-phosphate <-> acetate + 2-ammonio-2-deoxy-D-glucopyranose 6-phosphate(1-)  (intracellular)
   Genes: EBL_c26990
   KEGG R02059

26. D-Glucosamine 1-phosphate 1,6-phosphomutase, EC 5.4.2.10, 5.4.2.2
   alpha-D-glucosamine 1-phosphate(1-) <-> 2-ammonio-2-deoxy-D-glucopyranose 6-phosphate(1-)  (intracellular)
   Genes: EBL_c04030
   KEGG R02060

27. R07659, EC 2.6.1.87
   UDP-4-amino-4-deoxy-beta-L-arabinose + 2-oxoglutarate <-> UDP-beta-L-threo-pentopyranos-4-ulose(2-) + L-glutamate  (intracellular)
   Genes: EBL_c14140
   KEGG R07659

28. R07658, EC 1.1.1.305
   NAD(+) + UDP-alpha-D-glucuronate(3-) <-> NADH(2-) + CO(2) + UDP-beta-L-threo-pentopyranos-4-ulose(2-)  (intracellular)
   Genes: EBL_c14160
   KEGG R07658

29. UDP-glucose:NAD+ 6-oxidoreductase, EC 1.1.1.22
   H2O + UDP-D-glucose(2-) + 2 NAD(+) <-> 3 H(+) + 2 NADH(2-) + UDP-alpha-D-glucuronate(3-)  (intracellular)
   Genes: EBL_c18960
   KEGG R00286

30. UDP-N-acetyl-D-mannosamine:NAD+ 1-oxidoreductase, EC 1.1.1.336
   H2O + 2 NAD(+) + UDP-N-acetyl-alpha-D-mannosamine <-> 3 H(+) + 2 NADH(2-) + UDP-N-acetyl-alpha-D-mannosaminouronate  (intracellular)
   Genes: EBL_c37980
   KEGG R03317

31. UDP-N-acetylmuramate:NADP+ oxidoreductase, EC 1.1.1.158
   H(+) + NADH(2-) + UDP-N-acetyl-3-O-(1-carboxylatovinyl)-alpha-D-glucosamine <-> UDP-N-acetyl-alpha-D-muramate + NAD(+)  (intracellular)
   Genes: EBL_c37370
   KEGG R03191

32. UDP-N-acetylmuramate:NADP+ oxidoreductase, EC 1.1.1.158
   H(+) + UDP-N-acetyl-3-O-(1-carboxylatovinyl)-alpha-D-glucosamine + NADPH <-> NADP(+) + UDP-N-acetyl-alpha-D-muramate  (intracellular)
   Genes: EBL_c37370
   KEGG R03192

33. UTP:alpha-D-galactose-1-phosphate uridylyltransferase, EC 2.7.7.10
   H(+) + diphosphate(3-) + UDP-alpha-D-galactose <-> H(+) + UTP (3-) + alpha-D-galactose 1-phosphate(2-)  (intracellular)
   Genes: EBL_c26400
   KEGG R00502

34. ATP:D-galactose 1-phosphotransferase, EC 2.7.1.6
   H(+) + alpha-D-galactose 1-phosphate(2-) + ADP <-> ATP + D-galactopyranose  (intracellular)
   Genes: EBL_c26410
   KEGG R01092

35. UDP-N-acetyl-D-glucosamine 2-epimerase, EC 3.2.1.-, 3.2.1.183, 5.1.3.14
   H2O + UDP-N-acetyl-alpha-D-glucosamine(2-) <-> H(+) + UDP + N-acetyl-alpha-D-mannosamine  (intracellular)
   Genes: EBL_c37990
   KEGG R00414

36. ATP:N-acyl-D-mannosamine 6-phosphotransferase, EC 2.7.1.59, 2.7.1.60
   H(+) + N-acetyl-D-mannosamine-6-phosphate + ADP <-> ATP + N-acetyl-alpha-D-mannosamine  (intracellular)
   Genes: EBL_c19530
   KEGG R02705

37. D-Mannitol:NAD+ 2-oxidoreductase, EC 4.1.3.3
   pyruvate + N-acetyl-alpha-D-mannosamine <-> N-acetylneuraminate  (intracellular)
   Genes: EBL_c19570
   KEGG R01811

38. R07660, EC 2.1.2.13
   H(+) + UDP-4-deoxy-4-formamido-beta-L-arabinose + (6S)-5,6,7,8-tetrahydrofolate <-> UDP-4-amino-4-deoxy-beta-L-arabinose + 10-formyltetrahydrofolate(2-)  (intracellular)
   Genes: EBL_c14160
   KEGG R07660

39. UDP-4-deoxy-4-formamido-L-arabinose:undecaprenyl-phosphate 4-deoxy-4-formamido-L-arabinosyltransferase, EC 2.4.2.-, 2.7.8.30, 2.7.8.-
   UDP-4-deoxy-4-formamido-beta-L-arabinose + ditrans,octacis-undecaprenyl phosphate <-> 4-deoxy-4-formamido-alpha-L-arabinopyranosyl di-trans,octa-cis-undecaprenyl phosphate + UDP  (intracellular)
   Genes: EBL_c14150
   KEGG R07661

40. UDP-N-acetyl-D-glucosamine 2-epimerase, EC 5.1.3.14
   UDP-N-acetyl-alpha-D-glucosamine(2-) <-> UDP-N-acetyl-alpha-D-mannosamine  (intracellular)
   Genes: EBL_c37990
   KEGG R00420

41. Phosphoenolpyruvate:UDP-N-acetyl-D-glucosamine 1-carboxyvinyl-transferase, EC 2.5.1.7
   UDP-N-acetyl-alpha-D-glucosamine(2-) + phosphoenolpyruvate <-> UDP-N-acetyl-3-O-(1-carboxylatovinyl)-alpha-D-glucosamine + phosphate  (intracellular)
   Genes: EBL_c03880
   KEGG R00660

42. N-Acetyl-D-glucosamine 6-phosphate 2-epimerase, EC 5.1.3.9
   N-acetyl-D-glucosamine 6-phosphate <-> N-acetyl-D-mannosamine-6-phosphate  (intracellular)
   Genes: EBL_c19540
   KEGG R02087

43. N-acetylmuramate 6-phosphate hydro-lyase (N-acetyl-D-glucosamine 6-phosphate forming), EC 4.2.1.126
   (R)-lactate + N-acetyl-D-glucosamine 6-phosphate <-> N-acetyl-beta-muramate 6-phosphate + H2O  (intracellular)
   Genes: EBL_c10030
   KEGG R08555

Genes: EBL_c08540, EBL_c10990, EBL_c22600, EBL_c23990, EBL_c36830, EBL_c26860, EBL_c11260, EBL_c14460, EBL_c18950, EBL_c18960, EBL_c17560, EBL_c17570, EBL_c17580, EBL_c29290, EBL_c22470, EBL_c04940, EBL_c04930, EBL_c05280, EBL_c26390, EBL_c26400, EBL_c26410, EBL_c39840, EBL_c23820, EBL_c26980, EBL_c02050, EBL_c39830, EBL_c37990, EBL_c19530, EBL_c26990, EBL_c04030, EBL_c14140, EBL_c14160, EBL_c14150, EBL_c37980, EBL_c03880, EBL_c37370, EBL_c19540, EBL_c10030, EBL_c23940, EBL_c26920, EBL_c19570, EBL_c26970

Subsystem: Amino sugar and nucleotide sugar metabolism